One subsystem of AGORA2 Staphylococcus epidermidis FRI909, a genome-scale metabolic model of Staphylococcus epidermidis FRI909, version 2.01: 169 reactions and 142 genes (part 1 of 2).

- 2-Oxobutanoate [extracellular space] + H+ [extracellular space] <=> 2-Oxobutanoate [cytosol] + H+ [cytosol]. 2-Oxobutanoate transport via proton symport, reversible, no gene assigned.
- Acetaldehyde [extracellular space] <=> Acetaldehyde [cytosol]. Acetaldehyde Reversible Transport, no gene assigned. MetaNetX MNXR95212.
- N-acetyl-D-glucosamine [extracellular space] + Phosphoenolpyruvate [cytosol] => N-acetyl-D-glucosamine 6-phosphate(2-) [cytosol] + Pyruvate [cytosol]. N-Acetyl-D-glucosamine transport via PEP:Pyr PTS (EC 2.7.1.69), encoded by GSEF_RS08880 and GSEF_RS06185 and unknown gene and GSEF_RS06185. MetaNetX MNXR81468.
- (R)-Acetoin [extracellular space] <=> (R)-Acetoin [cytosol]. R acetoin diffusion, no gene assigned.
- Acetate [extracellular space] <=> Acetate [cytosol]. acetate transporter, no gene assigned.
- Adenosine [extracellular space] + H+ [extracellular space] <=> Adenosine [cytosol] + H+ [cytosol]. Adenosine Transport Cnt3, encoded by GSEF_RS00755. MetaNetX MNXR491.
- Adenosylcobalamin [extracellular space] + ATP [cytosol] + H2O [cytosol] => Adenosylcobalamin [cytosol] + ADP [cytosol] + H+ [cytosol] + phosphate [cytosol]. Adenosylcobalamin transport via ABC system, encoded by 764544.3.1866_55.peg or 764544.3.643_55.peg. MetaNetX MNXR79875.
- 2-Oxoglutarate [extracellular space] + H+ [extracellular space] <=> 2-Oxoglutarate [cytosol] + H+ [cytosol]. 2-oxoglutarate reversible transport via symport, encoded by GSEF_RS04310. MetaNetX MNXR599.
- L-alanyl-L-aspartate [extracellular space] + ATP [cytosol] + H2O [cytosol] => ADP [cytosol] + L-alanyl-L-aspartate [cytosol] + H+ [cytosol] + phosphate [cytosol]. L-alanyl-L-aspartate transport via ABC system, encoded by GSEF_RS0111020 or GSEF_RS10810 or GSEF_RS10815 or GSEF_RS04110 or GSEF_RS10820. MetaNetX MNXR66728.
- L-alanyl-L-glutamine [extracellular space] + ATP [cytosol] + H2O [cytosol] => ADP [cytosol] + L-alanyl-L-glutamine [cytosol] + H+ [cytosol] + phosphate [cytosol]. L-alanyl-L-glutamine transport via ABC system, encoded by GSEF_RS0111020 or GSEF_RS10810 or GSEF_RS10815 or GSEF_RS04110 or GSEF_RS10820. MetaNetX MNXR66733.
- L-alanyl-L-glutamate [extracellular space] + ATP [cytosol] + H2O [cytosol] => ADP [cytosol] + L-alanyl-L-glutamate [cytosol] + H+ [cytosol] + phosphate [cytosol]. L-alanyl-L-glutamate transport via ABC system, encoded by GSEF_RS0111020 or GSEF_RS10810 or GSEF_RS10815 or GSEF_RS04110 or GSEF_RS10820. MetaNetX MNXR27782.
- L-alanylglycine [extracellular space] + ATP [cytosol] + H2O [cytosol] => ADP [cytosol] + L-alanylglycine [cytosol] + H+ [cytosol] + phosphate [cytosol]. L-alanylglycine transport via ABC system, encoded by GSEF_RS0111020 or GSEF_RS10810 or GSEF_RS10815 or GSEF_RS04110 or GSEF_RS10820. MetaNetX MNXR66734.
- L-alanyl-L-histidine [extracellular space] + ATP [cytosol] + H2O [cytosol] => ADP [cytosol] + L-alanyl-L-histidine [cytosol] + H+ [cytosol] + phosphate [cytosol]. L-alanyl-L-histidine transport via ABC system, encoded by GSEF_RS0111020 or GSEF_RS10810 or GSEF_RS10815 or GSEF_RS04110 or GSEF_RS10820. MetaNetX MNXR66735.
- L-alanyl-L-leucine [extracellular space] + ATP [cytosol] + H2O [cytosol] => ADP [cytosol] + L-alanyl-L-leucine [cytosol] + H+ [cytosol] + phosphate [cytosol]. L-alanyl-L-leucine transport via ABC system, encoded by GSEF_RS0111020 or GSEF_RS10810 or GSEF_RS10815 or GSEF_RS04110 or GSEF_RS10820. MetaNetX MNXR66736.
- L-alanine [extracellular space] <=> L-alanine [cytosol]. Transport of Alanine via Pat4, encoded by 764544.3.1038.peg or 764544.3.1550.peg or 764544.3.1673.peg.
- L-alanyl-L-threonine [extracellular space] + ATP [cytosol] + H2O [cytosol] => ADP [cytosol] + L-alanyl-L-threonine [cytosol] + H+ [cytosol] + phosphate [cytosol]. L-alanyl-L-threonine transport via ABC system, encoded by GSEF_RS0111020 or GSEF_RS10810 or GSEF_RS10815 or GSEF_RS04110 or GSEF_RS10820. MetaNetX MNXR79909.
- L-alanine [extracellular space] + H+ [extracellular space] => L-alanine [cytosol] + H+ [cytosol]. L-alanine transport in via proton symport, encoded by GSEF_RS08555.
- Arbutin [extracellular space] + Phosphoenolpyruvate [cytosol] => Arbutin 6-phosphate [cytosol] + Pyruvate [cytosol]. arbutin transport via PEP:Pyr PTS, encoded by unknown genes and GSEF_RS08880 and unknown genes. MetaNetX MNXR27756.
- L-arabinose [extracellular space] + ATP [cytosol] + H2O [cytosol] => ADP [cytosol] + L-arabinose [cytosol] + H+ [cytosol] + phosphate [cytosol]. L-arabinose transport via ABC system (EC 3.6.3.17), encoded by GSEF_RS07470. MetaNetX MNXR774.
- Arsenobetaine [extracellular space] + ATP [cytosol] + H2O [cytosol] => ADP [cytosol] + Arsenobetaine [cytosol] + H+ [cytosol] + phosphate [cytosol]. arsenobetaine transport in via ABC system, encoded by unknown gene and GSEF_RS07750 and unknown gene. MetaNetX MNXR79898.
- Arsenobetaine [extracellular space] + H+ [extracellular space] <=> Arsenobetaine [cytosol] + H+ [cytosol]. arsenobetaine transport in via proton symport, encoded by GSEF_RS04340 or GSEF_RS08520. MetaNetX MNXR79899.
- arsenite [extracellular space] <=> arsenite [cytosol]. arsenite transport via diffusion, encoded by (WP_002445751.1 or WP_002458468.1) or (GSEF_RS02120 or GSEF_RS02550). MetaNetX MNXR854.
- arsenate [extracellular space] <=> arsenate [cytosol]. Arsenate transport via permease, encoded by (WP_002445751.1 or WP_002458468.1) or (GSEF_RS02120 or GSEF_RS02550). MetaNetX MNXR66725.
- L-aspartate [extracellular space] + H+ [extracellular space] <=> L-aspartate [cytosol] + H+ [cytosol]. L-aspartate reversible transport via proton symport, encoded by GSEF_RS09990. MetaNetX MNXR873.
- ATP [cytosol] + Biotin [extracellular space] + H2O [cytosol] => ADP [cytosol] + Biotin [cytosol] + H+ [cytosol] + phosphate [cytosol]. Biotin transport via ABC system, encoded by 764544.3.1298_16.peg. MetaNetX MNXR27598.
- Benzamide [extracellular space] + H+ [extracellular space] <=> Benzamide [cytosol] + H+ [cytosol]. Benzamide transport via proton symport, no gene assigned.
- benzoate [cytosol] => benzoate [extracellular space]. beta-glucuronidase reaction product export Benzoate, no gene assigned.
- calcium(2+) [extracellular space] + H+ [cytosol] => calcium(2+) [cytosol] + H+ [extracellular space]. Calcium transport via proton antiport, irreversible, no gene assigned. MetaNetX MNXR1036.
- ATP [cytosol] + Cadmium [cytosol] + H2O [cytosol] => ADP [cytosol] + Cadmium [extracellular space] + H+ [cytosol] + phosphate [cytosol]. cadmium transport out via ABC system (EC 3.6.3.3, 3.6.3.46), encoded by GSEF_RS02085. MetaNetX MNXR19981.
- ATP [cytosol] + L-cysteinylglycine [extracellular space] + H2O [cytosol] => ADP [cytosol] + L-cysteinylglycine [cytosol] + H+ [cytosol] + phosphate [cytosol]. L-cysteinylglycine transport via ABC system, encoded by GSEF_RS0111020 or GSEF_RS10810 or GSEF_RS10815 or GSEF_RS04110 or GSEF_RS10820. MetaNetX MNXR1130.
- ATP [cytosol] + Choline [extracellular space] + H2O [cytosol] => ADP [cytosol] + Choline [cytosol] + H+ [cytosol] + phosphate [cytosol]. choline transport via ABC system, encoded by ((GSEF_RS04185 or GSEF_RS0111735) and (GSEF_RS03885 or GSEF_RS04180) and (GSEF_RS03875 or GSEF_RS04175) and (GSEF_RS0111690 or GSEF_RS03880)) or GSEF_RS07755. MetaNetX MNXR1145.
- Choline [extracellular space] + H+ [extracellular space] <=> Choline [cytosol] + H+ [cytosol]. choline transport via proton symport, reversible, encoded by GSEF_RS03185. MetaNetX MNXR1146.
- ATP [cytosol] + Choline sulfate [extracellular space] + H2O [cytosol] => ADP [cytosol] + Choline sulfate [cytosol] + H+ [cytosol] + phosphate [cytosol]. Choline ABC transport, encoded by (GSEF_RS04185 or GSEF_RS0111735) and (GSEF_RS0111690 or GSEF_RS03880) and (GSEF_RS04180 or GSEF_RS03885) and (GSEF_RS03875 or GSEF_RS04175). MetaNetX MNXR1157.
- CO2 [extracellular space] <=> CO2 [cytosol]. CO2 Transporter via Diffusion, no gene assigned. MetaNetX MNXR96810.
- Co2+ [cytosol] <=> Co2+ [extracellular space]. cobalt transport in/out via permease (no H+), encoded by GSEF_RS10150 or GSEF_RS10020. MetaNetX MNXR82021.
- ATP [cytosol] + L-Carnitine [extracellular space] + H2O [cytosol] => ADP [cytosol] + L-Carnitine [cytosol] + H+ [cytosol] + phosphate [cytosol]. L-carnitine transport via ABC system, encoded by (GSEF_RS04185 or GSEF_RS0111735) and (GSEF_RS03880 or GSEF_RS0111690) and (GSEF_RS04175 or GSEF_RS03875) and (GSEF_RS03885 or GSEF_RS04180). MetaNetX MNXR93923.
- ATP [cytosol] + crotonobetaine [extracellular space] + H2O [cytosol] => ADP [cytosol] + crotonobetaine [cytosol] + H+ [cytosol] + phosphate [cytosol]. Crotono-betaine ABC transport, encoded by unknown gene and GSEF_RS07750 and unknown gene. MetaNetX MNXR1315.
- L-cysteine [extracellular space] + H+ [extracellular space] <=> L-cysteine [cytosol] + H+ [cytosol]. L-cysteine reversible transport via proton symport, no gene assigned.
- Cytidine [extracellular space] + H+ [extracellular space] <=> Cytidine [cytosol] + H+ [cytosol]. Cytidine Transport in via Proton Symport, Reversible, encoded by GSEF_RS00755. MetaNetX MNXR1379.
- Diacetyl [cytosol] + H+ [extracellular space] => Diacetyl [extracellular space] + H+ [cytosol]. diacetyl transport out via proton antiport, no gene assigned.
- 2-deoxyadenosine [extracellular space] + H+ [extracellular space] <=> 2-deoxyadenosine [cytosol] + H+ [cytosol]. deoxyadenosine transport in via proton symport reversible, encoded by unknown gene and GSEF_RS00755. MetaNetX MNXR1406.
- D-alanine [extracellular space] + H+ [extracellular space] <=> D-alanine [cytosol] + H+ [cytosol]. D-Alanine Transport via Proton Symport, encoded by (GSEF_RS03340 or GSEF_RS06325 or GSEF_RS03935) or GSEF_RS08555 or (unknown gene and (GSEF_RS03935 or GSEF_RS06325 or GSEF_RS03340)). MetaNetX MNXR97135.
- Deoxycytidine [extracellular space] + H+ [extracellular space] <=> Deoxycytidine [cytosol] + H+ [cytosol]. deoxycytidine transport in via proton symport reversible, encoded by GSEF_RS00755. MetaNetX MNXR1480.
- ATP [cytosol] + Gemcitabine [extracellular space] + H2O [cytosol] => ADP [cytosol] + Gemcitabine [cytosol] + H+ [cytosol] + phosphate [cytosol]. Gemcitabine (2,2-difluorodeoxycytidine) Purine nucleoside ABC transporter, no gene assigned.
- 2,2-Difluorodeoxyuridine [cytosol] => 2,2-Difluorodeoxyuridine [extracellular space]. 2,2-Difluorodeoxyuridine export, no gene assigned.
- Deoxyguanosine [extracellular space] + H+ [extracellular space] => Deoxyguanosine [cytosol] + H+ [cytosol]. deoxyguanosine transport in via proton symport, encoded by GSEF_RS00755. MetaNetX MNXR1529.
- Deoxyinosine [extracellular space] + H+ [extracellular space] => Deoxyinosine [cytosol] + H+ [cytosol]. deoxyinosine transport in via proton symport, encoded by GSEF_RS00755. MetaNetX MNXR1603.
- ATP [cytosol] + 2-deoxy-D-ribose [extracellular space] + H2O [cytosol] => ADP [cytosol] + 2-deoxy-D-ribose [cytosol] + H+ [cytosol] + phosphate [cytosol]. Deoxyribose transport via ABC system, encoded by unknown gene and GSEF_RS03550 and unknown genes. MetaNetX MNXR53371.
- H+ [extracellular space] + D-serine [extracellular space] <=> H+ [cytosol] + D-serine [cytosol]. d_Serine transport via proton symport, encoded by GSEF_RS06325 or GSEF_RS03340 or GSEF_RS03935. MetaNetX MNXR1803.
- Deoxyuridine [extracellular space] + H+ [extracellular space] => Deoxyuridine [cytosol] + H+ [cytosol]. deoxyuridine transport in via proton symport, encoded by GSEF_RS00755. MetaNetX MNXR1815.
- H+ [extracellular space] + D-lactate [extracellular space] <=> H+ [cytosol] + D-lactate [cytosol]. D-Lactate Transport via Proton Symport, no gene assigned. MetaNetX MNXR97838.
- Ethanol [extracellular space] + H+ [extracellular space] <=> Ethanol [cytosol] + H+ [cytosol]. ethanol reversible transport via proton symport, no gene assigned.
- ATP [cytosol] + Fe2+ [extracellular space] + H2O [cytosol] => ADP [cytosol] + Fe2+ [cytosol] + H+ [cytosol] + phosphate [cytosol]. iron (II) transport via ABC system, encoded by GSEF_RS04040 or (WP_002458232.1 or GSEF_RS03430). MetaNetX MNXR2211.
- ATP [cytosol] + Fe3+ [extracellular space] + H2O [cytosol] => ADP [cytosol] + Fe3+ [cytosol] + H+ [cytosol] + phosphate [cytosol]. iron (III) transport via ABC system (EC 3.6.3.30), no gene assigned. MetaNetX MNXR2227.
- ATP [cytosol] + Ferrichrome [extracellular space] + H2O [cytosol] => ADP [cytosol] + Ferrichrome [cytosol] + H+ [cytosol] + phosphate [cytosol]. Ferrichrome transport via ABC module, encoded by ((GSEF_RS07820 or GSEF_RS08640) and (GSEF_RS0111265 or GSEF_RS07810) and GSEF_RS07815) or (GSEF_RS02480 and GSEF_RS02475) or GSEF_RS02485. MetaNetX MNXR2233.
- ATP [cytosol] + 2 Citrate [extracellular space] + Fe3+ [extracellular space] + H2O [cytosol] => ADP [cytosol] + 2 Citrate [cytosol] + Fe3+ [cytosol] + H+ [cytosol] + phosphate [cytosol]. iron (III) dicitrate transport via ABC system, encoded by GSEF_RS08090. MetaNetX MNXR2236.
- Formate [extracellular space] + H+ [extracellular space] <=> Formate [cytosol] + H+ [cytosol]. formate transport in via proton symport, encoded by GSEF_RS04010. MetaNetX MNXR2278.
- D-Fructose [extracellular space] + Phosphoenolpyruvate [cytosol] => D-Fructose 1-phosphate [cytosol] + Pyruvate [cytosol]. D-fructose transport via PEP:Pyr PTS, encoded by unknown gene and GSEF_RS07640 and GSEF_RS07640 and GSEF_RS07640 and GSEF_RS08880. MetaNetX MNXR82881.
- galactitol [extracellular space] + Phosphoenolpyruvate [cytosol] => Galactitol 1-phosphate [cytosol] + Pyruvate [cytosol]. Galactitol transport via PEP:Pyr PTS, encoded by GSEF_RS08880 and unknown genes. MetaNetX MNXR2532.
- D-Glucosamine [extracellular space] + Phosphoenolpyruvate [cytosol] => D-Glucosamine 6-phosphate [cytosol] + Pyruvate [cytosol]. D-glucosamine transport via PEP:Pyr PTS, encoded by unknown gene and GSEF_RS08880. MetaNetX MNXR2545.
- ATP [cytosol] + gamma-butyrobetaine [extracellular space] + H2O [cytosol] => ADP [cytosol] + gamma-butyrobetaine [cytosol] + H+ [cytosol] + phosphate [cytosol]. gbbtn[c] ABC transport, encoded by GSEF_RS07750 and unknown genes. MetaNetX MNXR93926.
- glycolaldehyde [extracellular space] <=> glycolaldehyde [cytosol]. Glycoaldehydye reversible transport, no gene assigned. MetaNetX MNXR2566.
- D-gluconate [extracellular space] + H+ [extracellular space] <=> D-gluconate [cytosol] + H+ [cytosol]. D-gluconate transport via proton symport, reversible, encoded by GSEF_RS03735. MetaNetX MNXR2667.
- ATP [cytosol] + D-glucose [extracellular space] + H2O [cytosol] => ADP [cytosol] + D-glucose [cytosol] + H+ [cytosol] + phosphate [cytosol]. D-glucose transport via ABC system (EC 3.6.3.17), encoded by GSEF_RS07470. MetaNetX MNXR93922.
- D-glucose [extracellular space] + Phosphoenolpyruvate [cytosol] => D-Glucose 6-phosphate [cytosol] + Pyruvate [cytosol]. D-glucose transport via PEP:Pyr PTS, encoded by (GSEF_RS03490 and (GSEF_RS03490 or GSEF_RS07445) and GSEF_RS03490) or ((GSEF_RS03490 or GSEF_RS07445) and GSEF_RS08880 and GSEF_RS03490 and unknown gene and GSEF_RS03490). MetaNetX MNXR93928.
- ATP [cytosol] + L-glutamate [extracellular space] + H2O [cytosol] => ADP [cytosol] + L-glutamate [cytosol] + H+ [cytosol] + phosphate [cytosol]. L-glutamate transport via ABC system (EC 3.6.3.21), encoded by GSEF_RS05740. MetaNetX MNXR39726.
- L-glutamate [extracellular space] + H+ [extracellular space] <=> L-glutamate [cytosol] + H+ [cytosol]. L-glutamate transport via proton symport, reversible, encoded by GSEF_RS09990. MetaNetX MNXR31615.
- ATP [cytosol] + Glycyl-L-asparagine [extracellular space] + H2O [cytosol] => ADP [cytosol] + Glycyl-L-asparagine [cytosol] + H+ [cytosol] + phosphate [cytosol]. Glycyl-L-asparagine transport via ABC system, encoded by GSEF_RS0111020 or GSEF_RS10810 or GSEF_RS10815 or GSEF_RS04110 or GSEF_RS10820. MetaNetX MNXR66738.
- ATP [cytosol] + Glycyl-L-aspartate [extracellular space] + H2O [cytosol] => ADP [cytosol] + Glycyl-L-aspartate [cytosol] + H+ [cytosol] + phosphate [cytosol]. Glycyl-L-aspartate transport via ABC system, encoded by GSEF_RS0111020 or GSEF_RS10810 or GSEF_RS10815 or GSEF_RS04110 or GSEF_RS10820. MetaNetX MNXR66732.
- ATP [cytosol] + glycine betaine [extracellular space] + H2O [cytosol] => ADP [cytosol] + glycine betaine [cytosol] + H+ [cytosol] + phosphate [cytosol]. Glycine betaine transport via ABC system, encoded by unknown genes and GSEF_RS07750) or GSEF_RS07750. MetaNetX MNXR2744.
- glycine betaine [extracellular space] + H+ [extracellular space] <=> glycine betaine [cytosol] + H+ [cytosol]. Glycine betaine transport via proton symport, reversible, encoded by GSEF_RS04340 or GSEF_RS08520. MetaNetX MNXR2745.
- Glycerol 3-phosphate [extracellular space] + H+ [extracellular space] => Glycerol 3-phosphate [cytosol] + H+ [cytosol]. glycerol-3-phosphate transport in via proton symport irreversible, encoded by WP_002458185.1 or GSEF_RS03720.
- ATP [cytosol] + Gly-Cys [extracellular space] + H2O [cytosol] => ADP [cytosol] + Gly-Cys [cytosol] + H+ [cytosol] + phosphate [cytosol]. Gly-Cys ABC transporter, encoded by GSEF_RS0111020 or GSEF_RS10810 or GSEF_RS10815 or GSEF_RS04110 or GSEF_RS10820. MetaNetX MNXR29608.
- Glycerol [cytosol] <=> Glycerol [extracellular space]. Glycerol Transport via Channel, encoded by GSEF_RS09780. MetaNetX MNXR100343.
- ATP [cytosol] + Glycyl-L-glutamine [extracellular space] + H2O [cytosol] => ADP [cytosol] + Glycyl-L-glutamine [cytosol] + H+ [cytosol] + phosphate [cytosol]. Glycyl-L-glutamine transport via ABC system, encoded by GSEF_RS0111020 or GSEF_RS10810 or GSEF_RS10815 or GSEF_RS04110 or GSEF_RS10820. MetaNetX MNXR66739.
- ATP [cytosol] + Glycyl-L-glutamate [extracellular space] + H2O [cytosol] => ADP [cytosol] + Glycyl-L-glutamate [cytosol] + H+ [cytosol] + phosphate [cytosol]. Glycyl-L-glutamate transport via ABC system, encoded by GSEF_RS0111020 or GSEF_RS10810 or GSEF_RS10815 or GSEF_RS04110 or GSEF_RS10820. MetaNetX MNXR66729.
- Glycylleucine [extracellular space] + H+ [extracellular space] => Glycylleucine [cytosol] + H+ [cytosol]. Transport of Glycylleucine by the Apical Pept1 Amino Acid Transporters, encoded by GSEF_RS0111020 or GSEF_RS10810 or GSEF_RS10815 or GSEF_RS04110 or GSEF_RS10820. MetaNetX MNXR100350.
- ATP [cytosol] + Glycyl-L-methionine [extracellular space] + H2O [cytosol] => ADP [cytosol] + Glycyl-L-methionine [cytosol] + H+ [cytosol] + phosphate [cytosol]. Glycyl-L-methionine transport via ABC system, encoded by GSEF_RS0111020 or GSEF_RS10810 or GSEF_RS10815 or GSEF_RS04110 or GSEF_RS10820. MetaNetX MNXR66730.
- ATP [cytosol] + Glycylphenylalanine [extracellular space] + H2O [cytosol] => ADP [cytosol] + Glycylphenylalanine [cytosol] + H+ [cytosol] + phosphate [cytosol]. Glycyl-L-phenylalanine transport via ABC system, encoded by GSEF_RS0111020 or GSEF_RS10810 or GSEF_RS10815 or GSEF_RS04110 or GSEF_RS10820. MetaNetX MNXR29610.
- ATP [cytosol] + Glycylproline [extracellular space] + H2O [cytosol] => ADP [cytosol] + Glycylproline [cytosol] + H+ [cytosol] + phosphate [cytosol]. Glycyl-L-proline transport via ABC system, encoded by GSEF_RS0111020 or GSEF_RS10810 or GSEF_RS10815 or GSEF_RS04110 or GSEF_RS10820. MetaNetX MNXR27780.
- ATP [cytosol] + Glycyl-L-tyrosine [extracellular space] + H2O [cytosol] => ADP [cytosol] + Glycyl-L-tyrosine [cytosol] + H+ [cytosol] + phosphate [cytosol]. Glycyl-L-tyrosine transport via ABC system, encoded by GSEF_RS0111020 or GSEF_RS10810 or GSEF_RS10815 or GSEF_RS04110 or GSEF_RS10820. MetaNetX MNXR29611.

Subsystem: Transport, extracellular